Carnobacterium_maltaromaticum_A39_bc83_testmultiplegenomes (TheMEMOLab/SalmonMicrobialGenomeAtlas_SMGA): Glycerophospholipid metabolism
Organism: Carnobacterium maltaromaticum
7 reactions and 18 genes.
The model file names no subsystems; reactions are grouped by the subsystem or pathway that their identifiers have in BiGG, VMH, KEGG or MetaCyc, so a group may be only a fragment of its pathway.

reaction | equation | compartment | EC | gene rule | PMID
sn Glycero 3 phosphocholine glycerophosphohydrolase | H2O + Sn-Glycero-3-phosphocholine => H+ + Glycerol 3-phosphate + Choline | cytosol | 3.1.4.2, 3.1.4.46 | Carnobacterium_maltaromaticum_A39_bc83__testmultiplegenomes.RAST.CDS.1928 or Carnobacterium_maltaromaticum_A39_bc83__testmultiplegenomes.RAST.CDS.2325 or Carnobacterium_maltaromaticum_A39_bc83__testmultiplegenomes.RAST.CDS.772 or Carnobacterium_maltaromaticum_A39_bc83__testmultiplegenomes.RAST.CDS.771 or Carnobacterium_maltaromaticum_A39_bc83__testmultiplegenomes.RAST.CDS.3517 or Carnobacterium_maltaromaticum_A39_bc83__testmultiplegenomes.RAST.CDS.2326 or Carnobacterium_maltaromaticum_A39_bc83__testmultiplegenomes.RAST.CDS.3516 | -
sn Glycerol 3 phosphate NAD plus 2 oxidoreductase | Nicotinamide adenine dinucleotide + Glycerol 3-phosphate <=> H+ + Nicotinamide adenine dinucleotide - reduced + Dihydroxyacetone phosphate | cytosol | 1.1.1.8, 1.1.1.94 | Carnobacterium_maltaromaticum_A39_bc83__testmultiplegenomes.RAST.CDS.3000 or Carnobacterium_maltaromaticum_A39_bc83__testmultiplegenomes.RAST.CDS.2999 | -
sn Glycerol 3 phosphate NADP plus 2 oxidoreductase | Nicotinamide adenine dinucleotide phosphate + Glycerol 3-phosphate <=> H+ + Nicotinamide adenine dinucleotide phosphate - reduced + Dihydroxyacetone phosphate | cytosol | 1.1.1.94 | Carnobacterium_maltaromaticum_A39_bc83__testmultiplegenomes.RAST.CDS.3000 or Carnobacterium_maltaromaticum_A39_bc83__testmultiplegenomes.RAST.CDS.2999 | -
sn Glycerol 3 phosphate acceptor 2 oxidoreductase | H+ + Flavin adenine dinucleotide oxidized + Glycerol 3-phosphate <=> Dihydroxyacetone phosphate + Flavin adenine dinucleotide reduced | cytosol | 1.1.5.3, 1.1.99.5 | Carnobacterium_maltaromaticum_A39_bc83__testmultiplegenomes.RAST.CDS.1218 | -
sn Glycerol 3 phosphate oxygen 2 oxidoreductase | O2 + Glycerol 3-phosphate => Hydrogen peroxide + Dihydroxyacetone phosphate | cytosol | 1.1.3.21 | Carnobacterium_maltaromaticum_A39_bc83__testmultiplegenomes.RAST.CDS.74 or Carnobacterium_maltaromaticum_A39_bc83__testmultiplegenomes.RAST.CDS.75 | -
sn Glycero 3 phosphoethanolamine glycerophosphohydrolase | H2O + Sn-Glycero-3-phosphoethanolamine => H+ + Ethanolamine + Glycerol 3-phosphate | cytosol | 3.1.4.2, 3.1.4.46 | Carnobacterium_maltaromaticum_A39_bc83__testmultiplegenomes.RAST.CDS.1928 or Carnobacterium_maltaromaticum_A39_bc83__testmultiplegenomes.RAST.CDS.2325 or Carnobacterium_maltaromaticum_A39_bc83__testmultiplegenomes.RAST.CDS.771 or Carnobacterium_maltaromaticum_A39_bc83__testmultiplegenomes.RAST.CDS.772 or Carnobacterium_maltaromaticum_A39_bc83__testmultiplegenomes.RAST.CDS.3516 or Carnobacterium_maltaromaticum_A39_bc83__testmultiplegenomes.RAST.CDS.2326 or Carnobacterium_maltaromaticum_A39_bc83__testmultiplegenomes.RAST.CDS.3517 | -
ethanolamine ammonia lyase acetaldehyde forming | Ethanolamine => Ammonium + Acetaldehyde | cytosol | 4.3.1.7 | (Carnobacterium_maltaromaticum_A39_bc83__testmultiplegenomes.RAST.CDS.517 or Carnobacterium_maltaromaticum_A39_bc83__testmultiplegenomes.RAST.CDS.516) or (Carnobacterium_maltaromaticum_A39_bc83__testmultiplegenomes.RAST.CDS.513 or Carnobacterium_maltaromaticum_A39_bc83__testmultiplegenomes.RAST.CDS.514 or Carnobacterium_maltaromaticum_A39_bc83__testmultiplegenomes.RAST.CDS.515) or Carnobacterium_maltaromaticum_A39_bc83__testmultiplegenomes.RAST.CDS.512 | -